blankName (saracardoso/Metabolic_Models): ROS detoxification
Organism: Homo sapiens
10 reactions and 4 genes.

1. MAR03960, EC 1.15.1.1
   2 H+ + 2 O2- -> H2O2 + O2  (cytosol)
   Genes: SOD3 or SOD2 or SOD1
   Evidence: PMID 17603022, 6240978, 7876265
   KEGG R00275; MetaNetX MNXR104498 Closed in the default model.

2. MAR03980, EC 1.11.1.6
   2 H2O2 -> 2 H2O + O2  (cytosol)
   Genes: CAT
   Evidence: PMID 12054464, 1657986
   Rhea 20310, 20309; KEGG R00009; MetaNetX MNXR96455

3. MAR03982, EC 1.11.1.6
   2 H2O2 -> 2 H2O + O2  (mitochondria)
   Genes: CAT
   Evidence: PMID 12054464, 1657986
   Rhea 20310, 20309; KEGG R00009; MetaNetX MNXR96455

4. MAR04767, EC 2.4.1.95
   bilirubin + bilirubin-bisglucuronoside -> 2 bilirubin-monoglucuronoside  (endoplasmic reticulum)
   KEGG R00062; MetaNetX MNXR106368

5. MAR06608
   hydroxide -> hydroxyl radical  (cytosol) Closed in the default model.

6. MAR08409, EC 1.15.1.1
   2 H+ + 2 O2- -> H2O2 + O2  (extracellular)
   Genes: SOD3
   Rhea 20697, 20696; KEGG R00275; MetaNetX MNXR104498 Closed in the default model.

7. MAR08410, EC 1.15.1.1
   2 H+ + 2 O2- -> H2O2 + O2  (mitochondria)
   Genes: SOD2
   KEGG R00275; MetaNetX MNXR104498

8. MAR08413, EC 1.15.1.1
   2 H+ + 2 O2- -> H2O2 + O2  (nucleus)
   Genes: SOD1
   Rhea 20697, 20696; KEGG R00275; MetaNetX MNXR104498

9. MAR08415, EC 1.15.1.1
   2 H+ + 2 O2- -> H2O2 + O2  (peroxisome)
   Genes: SOD1
   Rhea 20697, 20696; KEGG R00275; MetaNetX MNXR104498

10. Catalase (MAR12125)
   2 H2O2 -> 2 H2O + O2  (endoplasmic reticulum)
   Rhea 20310, 20309